Path2Models BMID000000141207: Selenocompound metabolism
Organism: Prochlorococcus marinus subsp. pastoris (strain CCMP1986 / MED4)
10 reactions and 9 genes.
The model assigns no subsystems; reactions are grouped by the KEGG pathway of their KEGG reaction, so a group may be only a fragment of its pathway. Arrows are two-way because the pipeline did not curate directions.

1. Hydrogen selenide:NADP+ oxidoreductase, EC 1.8.1.2, 1.8.1.9
   2 H(+) + 3 H2O + 3 NADP(+) + hydrogen selenide <=> 5 H(+) + selenous acid + 3 NADPH  (intracellular)
   Genes: PMM0211 or PMM1150

2. ATP:selenide, water phosphotransferase, EC 2.7.9.3
   H2O + ATP + hydrogen selenide <=> H(+) + selenophosphate + AMP + phosphate  (intracellular)
   Genes: PMM0302

3. L-selenocysteine selenide-lyase (L-alanine-forming), EC 4.4.1.16
   H(+) + L-alanine zwitterion + an oxidized electron acceptor + hydrogen selenide <=> AH2 + L-selenocysteine zwitterion  (intracellular)
   Genes: PMM0070

4. O-phosphorylhomoserine:selenocysteine Se-(3-amino-3-carboxypropyl)transferase, EC 2.5.1.-, 2.5.1.48
   H(+) + O-phosphonato-L-homoserine(2-) + L-selenocysteine zwitterion <=> H(+) + L-selenocystathionine + phosphate  (intracellular)
   Genes: PMM0408 or PMM0409

5. O4-succinyl-L-homoserine:L-selenocysteine Se-(3-amino-3-carboxypropyl)transferase, EC 2.5.1.48
   H(+) + L-selenocystathionine + succinate(2-) <=> L-selenocysteine zwitterion + O-succinyl-L-homoserinate(1-)  (intracellular)
   Genes: PMM0408 or PMM0409

6. ATP:selenate adenylyltransferase, EC 2.7.7.4
   2 H(+) + selenic acid + ATP <=> 2 H(+) + diphosphate(3-) + adenosine 5'-phosphoselenate  (intracellular)
   Genes: PMM0227

7. Selenomethionine:tRNAMet ligase (AMP-forming), EC 6.1.1.10
   diphosphate(3-) + AMP + Sem-tRNA(Met) <=> L-selenomethionine + ATP + tRNA(Met)  (intracellular)
   Genes: PMM0867

8. 5-methyltetrahydropteroyltri-L-glutamate:L-selenohomocysteine Se-methyltransferase, EC 2.1.1.13, 2.1.1.14
   5 H(+) + L-selenomethionine + tetrahydropteroyltri-L-glutamate(4-) <=> 5 H(+) + selenohomocysteine + 5-methyltetrahydropteroyltri-L-glutamate(4-)  (intracellular)
   Genes: PMM0877

9. Se-methyl-L-selenocysteine methaneselenol-lyase (deaminating; pyruvate-forming), EC 4.4.1.16
   H2O + Se-methyl-L-selenocysteine zwitterion <=> NH4(+) + pyruvate + methylselenol  (intracellular)
   Genes: PMM0070

10. methaneselenol:NADP+ oxidoreductase, EC 1.8.1.9
   2 H2O + 2 NADP(+) + methylselenol <=> 2 H(+) + Methylselenic acid + 2 NADPH  (intracellular)
   Genes: PMM0211 or PMM1150